One subsystem of M10_S153.asm1 (Gibbons-Lab/2023_cdiff_venturelli), a genome-scale metabolic model of an organism or community that the file does not name: 8 reactions and 11 genes.
The model file names no subsystems; reactions are grouped by the subsystem or pathway that their identifiers have in BiGG, VMH, KEGG or MetaCyc, so a group may be only a fragment of its pathway.

1. Calcium transport via ABC system, EC 3.6.3.8
   ATP [cytosol] + Calcium [extracellular space] + H2O [cytosol] -> ADP [cytosol] + Calcium [cytosol] + H+ [cytosol] + Phosphate [cytosol]
   Genes: M10_S153_k141_112_232 or M10_S153_k141_55_39 or M10_S153_k141_71_4 or M10_S153_k141_77_221
   Rhea 18105, 18106; MetaNetX MNXR96434

2. Cytochrome oxidase bo3 (ubiquinol-8: 4 protons) (periplasm)
   4 H+ [cytosol] + 0.5 O2 [cytosol] + Ubiquinol-8 [cytosol] -> H2O [cytosol] + 4 H+ [periplasm] + Ubiquinone-8 [cytosol]
   MetaNetX MNXR97036

3. L-Lactate dehydrogenase (ubiquinone), EC 1.1.2.3
   L-Lactate + Ubiquinone-8 -> Pyruvate + Ubiquinol-8  (cytosol)
   Genes: M10_S153_k141_23_215 or M10_S153_k141_77_341
   MetaNetX MNXR101273

4. Nitrite Reductase (NADH), EC 1.7.1.15, 1.7.1.4
   5 H+ + 3 NADH + Nitrite -> 2 H2O + 3 NAD+ + Ammonium  (cytosol)
   Genes: M10_S153_k141_55_25 or M10_S153_k141_77_295
   Rhea 24628, 24629; KEGG R00787; MetaNetX MNXR102062

5. Thioredoxin reductase (NADPH), EC 1.6.4.5, 1.8.1.9
   H+ + NADPH + Oxidized thioredoxin -> NADP+ + Reduced thioredoxin  (cytosol)
   Genes: M10_S153_k141_62_34 or M10_S153_k141_77_373 or M10_S153_k141_77_624
   KEGG R02016; MetaNetX MNXR104766

6. L-Lactate dehydrogenase (menaquinone), EC 1.1.2.3
   L-Lactate + Menaquinone 8 -> Menaquinol 8 + Pyruvate  (cytosol)
   Genes: M10_S153_k141_23_215
   MetaNetX MNXR101275

7. Quinol monooxygenase (menaquinol 8)
   Menaquinol 8 + 2 O2 -> 2 H+ + Menaquinone 8 + 2 Superoxide anion  (cytosol)
   Rhea 29183, 29184; MetaNetX MNXR103393

8. Trithionate Reductase
   Menaquinol 8 [cytosol] + Trithionate [periplasm] -> 4 H+ [cytosol] + Menaquinone 8 [cytosol] + Sulfite [periplasm] + Thiosulfate [periplasm]
   MetaNetX MNXR104973

Subsystem: Oxidative Phosphorylation